blankName (bioengtaltech/eciYali5-GEM): Steroid biosynthesis
Organism: Yarrowia lipolytica CLIB122
54 reactions and 18 genes.

1. squalene epoxidase (NAD) (1010)
   H+_p+1 [endoplasmic reticulum] + oxygen [endoplasmic reticulum] + NADH [endoplasmic reticulum] + squalene [endoplasmic reticulum] + 10.714 prot_Q6C5R8 [cytoplasm] -> H2O [endoplasmic reticulum] + (S)-2,3-epoxysqualene [endoplasmic reticulum] + NAD [endoplasmic reticulum]
   Genes: YALI0E15730g Closed in the default model.

2. squalene epoxidase (NADP) (1011)
   H+_p+1 [endoplasmic reticulum] + NADPH [endoplasmic reticulum] + oxygen [endoplasmic reticulum] + squalene [endoplasmic reticulum] + 10.714 prot_Q6C5R8 [cytoplasm] -> NADP(+) [endoplasmic reticulum] + H2O [endoplasmic reticulum] + (S)-2,3-epoxysqualene [endoplasmic reticulum]
   Genes: YALI0E15730g

3. C-s24 sterol reductase (244)
   H+_p+1 [endoplasmic reticulum] + NADPH [endoplasmic reticulum] + ergosta-5,7,22,24(28)-tetraen-3beta-ol [endoplasmic reticulum] + 10.9904 prot_Q6C8J1 [cytoplasm] -> NADP(+) [endoplasmic reticulum] + ergosterol [endoplasmic reticulum]
   Genes: YALI0D19206g

4. ergosteryl ester hydrolase (16:1), lipid particle (3252_EXP_1)
   ergosteryl palmitoleate [lipid particle] + H2O [lipid particle] + 5.42952 prot_Q6C3U6 [cytoplasm] -> ergosterol [lipid particle] + H+_p+1 [lipid particle] + palmitoleate [lipid particle]
   Genes: YALI0E32035g

5. ergosteryl ester hydrolase (16:1), lipid particle (3252_EXP_2)
   ergosteryl palmitoleate [lipid particle] + H2O [lipid particle] + 7.07434 prot_Q6C7I7 [cytoplasm] -> ergosterol [lipid particle] + H+_p+1 [lipid particle] + palmitoleate [lipid particle]
   Genes: YALI0E00528g

6. ergosteryl ester hydrolase (18:1), lipid particle (3253_EXP_1)
   H2O [lipid particle] + ergosteryl oleate [lipid particle] + 5.39931 prot_Q6C3U6 [cytoplasm] -> ergosterol [lipid particle] + H+_p+1 [lipid particle] + oleate [lipid particle]
   Genes: YALI0E32035g

7. ergosteryl ester hydrolase (18:1), lipid particle (3253_EXP_2)
   H2O [lipid particle] + ergosteryl oleate [lipid particle] + 7.04632 prot_Q6C7I7 [cytoplasm] -> ergosterol [lipid particle] + H+_p+1 [lipid particle] + oleate [lipid particle]
   Genes: YALI0E00528g

8. episteryl ester hydrolase (16:1), lipid particle (3254)
   H2O [lipid particle] + episteryl palmitoleate [lipid particle] + 7.05215 prot_Q6C7I7 [cytoplasm] -> H+_p+1 [lipid particle] + palmitoleate [lipid particle] + episterol [lipid particle]
   Genes: YALI0E00528g

9. episteryl ester hydrolase (18:1), lipid particle (3255)
   H2O [lipid particle] + episteryl oleate [lipid particle] + 7.00394 prot_Q6C7I7 [cytoplasm] -> H+_p+1 [lipid particle] + oleate [lipid particle] + episterol [lipid particle]
   Genes: YALI0E00528g

10. fecosteryl ester hydrolase (16:1), lipid particle (3256)
   H2O [lipid particle] + fecosteryl palmitoleate [lipid particle] + 7.10695 prot_Q6C7I7 [cytoplasm] -> H+_p+1 [lipid particle] + palmitoleate [lipid particle] + fecosterol [lipid particle]
   Genes: YALI0E00528g

11. fecosteryl ester hydrolase (18:1), lipid particle (3257)
   H2O [lipid particle] + fecosteryl oleate [lipid particle] + 7.07774 prot_Q6C7I7 [cytoplasm] -> H+_p+1 [lipid particle] + oleate [lipid particle] + fecosterol [lipid particle]
   Genes: YALI0E00528g

12. lanosteryl ester hydrolase (16:1), lipid particle (3258)
   H2O [lipid particle] + lanosteryl palmitoleate [lipid particle] + 7.42444 prot_Q6C7I7 [cytoplasm] -> H+_p+1 [lipid particle] + palmitoleate [lipid particle] + lanosterol [lipid particle]
   Genes: YALI0E00528g

13. lanosteryl ester hydrolase (18:1), lipid particle (3259)
   H2O [lipid particle] + lanosteryl oleate [lipid particle] + 7.35896 prot_Q6C7I7 [cytoplasm] -> H+_p+1 [lipid particle] + oleate [lipid particle] + lanosterol [lipid particle]
   Genes: YALI0E00528g

14. zymosteryl ester hydrolase (16:1), lipid particle (3260)
   H2O [lipid particle] + zymosteryl palmitoleate [lipid particle] + 6.96776 prot_Q6C7I7 [cytoplasm] -> H+_p+1 [lipid particle] + palmitoleate [lipid particle] + zymosterol [lipid particle]
   Genes: YALI0E00528g

15. zymosteryl ester hydrolase (18:1), lipid particle (3261)
   H2O [lipid particle] + zymosteryl oleate [lipid particle] + 6.94504 prot_Q6C7I7 [cytoplasm] -> H+_p+1 [lipid particle] + oleate [lipid particle] + zymosterol [lipid particle]
   Genes: YALI0E00528g

16. zymosteryl ester hydrolase (16:1), cell envelope (3262)
   H2O [cell envelope] + zymosteryl palmitoleate [cell envelope] + 6.96776 prot_Q6C7I7 [cytoplasm] -> zymosterol [cell envelope] + palmitoleate [cell envelope] + H+_p+1 [cell envelope]
   Genes: YALI0E00528g

17. zymosteryl ester hydrolase (18:1), cell envelope (3263)
   H2O [cell envelope] + zymosteryl oleate [cell envelope] + 6.94504 prot_Q6C7I7 [cytoplasm] -> zymosterol [cell envelope] + oleate [cell envelope] + H+_p+1 [cell envelope]
   Genes: YALI0E00528g

18. lanosterol synthase (698)
   (S)-2,3-epoxysqualene + 0.782979 prot_Q6C2X2 -> lanosterol  (cytoplasm)
   Genes: YALI0F04378g

19. cytochrome P450 lanosterol 14-alpha-demethylase (NADP) (317)
   2 H+_p+1 + 3 oxygen + 3 NADPH + lanosterol + 1.81189 prot_F2Z6C9 + 1.33843 prot_Q6CFP4 -> 4 H2O + formate + 4,4-dimethyl-5alpha-cholesta-8,14,24-trien-3beta-ol + 3 NADP(+)  (cytoplasm)
   Genes: YALI0D04422g and YALI0B05126g

20. C-14 sterol reductase (231)
   H+_p+1 + 4,4-dimethyl-5alpha-cholesta-8,14,24-trien-3beta-ol + NADPH + 0.808975 prot_Q6CDK2 -> 14-demethyllanosterol + NADP(+)  (cytoplasm)
   Genes: YALI0B23298g

21. C-4 sterol methyl oxidase (4,4-dimethylzymosterol) (241)
   3 H+_p+1 + 3 oxygen + 14-demethyllanosterol + 3 NADPH + 0.713969 prot_Q6C231 -> 4 H2O + 4beta-methylzymosterol-4alpha-carboxylic acid + 3 NADP(+)  (cytoplasm)
   Genes: YALI0F11297g

22. C-3 sterol dehydrogenase (4-methylzymosterol) (235)
   4beta-methylzymosterol-4alpha-carboxylic acid + NADP(+) + 9.84722 prot_Q6CB38 -> H+_p+1 + 3-dehydro-4-methylzymosterol + NADPH + CO2  (cytoplasm)
   Genes: YALI0C22165g

23. squalene synthase (1012)
   H+_p+1 + NADPH + 2 farnesyl diphosphate + 4.30513 prot_Q9Y753 -> 2 diphosphate + NADP(+) + squalene  (cytoplasm)
   Genes: YALI0A10076g

24. C-3 sterol dehydrogenase (234)
   zymosterol intermediate 1c + NADP(+) + 14.4899 prot_Q6CB38 -> H+_p+1 + zymosterol intermediate 2 + NADPH + CO2  (cytoplasm)
   Genes: YALI0C22165g

25. C-22 sterol desaturase (NADP) (233)
   H+_p+1 + oxygen + ergosta-5,7,24(28)-trien-3beta-ol + NADPH + 11.5831 prot_Q6CGM4 -> 2 H2O + ergosta-5,7,22,24(28)-tetraen-3beta-ol + NADP(+)  (cytoplasm)
   Genes: YALI0A18062g

26. C-3 sterol keto reductase (4-methylzymosterol) (236)
   H+_p+1 + 3-dehydro-4-methylzymosterol + NADPH + 0.779469 prot_Q6CE88 -> 4alpha-methylzymosterol + NADP(+)  (cytoplasm)
   Genes: YALI0B17644g

27. C-4 methyl sterol oxidase (238)
   H+_p+1 + oxygen + 4alpha-methylzymosterol + NADPH + 0.713969 prot_Q6C231 -> H2O + zymosterol intermediate 1a + NADP(+)  (cytoplasm)
   Genes: YALI0F11297g

28. C-4 methyl sterol oxidase (239)
   H+_p+1 + oxygen + zymosterol intermediate 1a + NADPH + 0.713969 prot_Q6C231 -> 2 H2O + zymosterol intermediate 1b + NADP(+)  (cytoplasm)
   Genes: YALI0F11297g

29. C-4 methyl sterol oxidase (240)
   H+_p+1 + oxygen + zymosterol intermediate 1b + NADPH + 0.713969 prot_Q6C231 -> H2O + zymosterol intermediate 1c + NADP(+)  (cytoplasm)
   Genes: YALI0F11297g

30. C-3 sterol keto reductase (zymosterol) (237)
   H+_p+1 + zymosterol intermediate 2 + NADPH + 0.779469 prot_Q6CE88 -> zymosterol + NADP(+)  (cytoplasm)
   Genes: YALI0B17644g

31. S-adenosyl-methionine delta-24-sterol-c-methyltransferase (986)
   S-adenosyl-L-methionine + zymosterol + 14.1062 prot_Q6C2D9 -> H+_p+1 + S-adenosyl-L-homocysteine + fecosterol  (cytoplasm)
   Genes: YALI0F08701g

32. C-5 sterol desaturase (242)
   H+_p+1 + oxygen + episterol + NADPH + 8.87842 prot_Q6C8C2 -> 2 H2O + ergosta-5,7,24(28)-trien-3beta-ol + NADP(+)  (cytoplasm)
   Genes: YALI0D20878g

33. C-8 sterol isomerase (243_EXP_1)
   fecosterol + 0.976027 prot_Q6CEA6 -> episterol  (cytoplasm)
   Genes: YALI0B17204g

34. C-8 sterol isomerase (243_EXP_2)
   fecosterol + 4.02243 prot_Q6C3U4 -> episterol  (cytoplasm)
   Genes: YALI0E32065g

35. acyl-CoA:sterol acyltransferase (oleoyl-CoA:episterol), ER membrane (126)
   oleoyl-CoA [endoplasmic reticulum membrane] + episterol [endoplasmic reticulum membrane] + 0.138889 prot_Q6C2M6 [cytoplasm] -> CoA [endoplasmic reticulum membrane] + episteryl oleate [endoplasmic reticulum membrane]
   Genes: YALI0F06578g

36. acyl-CoA:sterol acyltransferase (oleoyl-CoA:episterol), ER membrane (reversible) (126_REV)
   CoA [endoplasmic reticulum membrane] + episteryl oleate [endoplasmic reticulum membrane] + 0.0531945 prot_Q6C2M6 [cytoplasm] -> oleoyl-CoA [endoplasmic reticulum membrane] + episterol [endoplasmic reticulum membrane]
   Genes: YALI0F06578g

37. acyl-CoA:sterol acyltransferase (oleoyl-CoA:ergosterol), ER membrane (127)
   oleoyl-CoA [endoplasmic reticulum membrane] + ergosterol [endoplasmic reticulum membrane] + 0.138889 prot_Q6C2M6 [cytoplasm] -> CoA [endoplasmic reticulum membrane] + ergosteryl oleate [endoplasmic reticulum membrane]
   Genes: YALI0F06578g

38. acyl-CoA:sterol acyltransferase (oleoyl-CoA:ergosterol), ER membrane (reversible) (127_REV)
   CoA [endoplasmic reticulum membrane] + ergosteryl oleate [endoplasmic reticulum membrane] + 0.0531945 prot_Q6C2M6 [cytoplasm] -> oleoyl-CoA [endoplasmic reticulum membrane] + ergosterol [endoplasmic reticulum membrane]
   Genes: YALI0F06578g

39. acyl-CoA:sterol acyltransferase (oleoyl-CoA:fecosterol), ER membrane (128)
   oleoyl-CoA [endoplasmic reticulum membrane] + fecosterol [endoplasmic reticulum membrane] + 0.138889 prot_Q6C2M6 [cytoplasm] -> CoA [endoplasmic reticulum membrane] + fecosteryl oleate [endoplasmic reticulum membrane]
   Genes: YALI0F06578g

40. acyl-CoA:sterol acyltransferase (oleoyl-CoA:fecosterol), ER membrane (reversible) (128_REV)
   CoA [endoplasmic reticulum membrane] + fecosteryl oleate [endoplasmic reticulum membrane] + 0.0531945 prot_Q6C2M6 [cytoplasm] -> oleoyl-CoA [endoplasmic reticulum membrane] + fecosterol [endoplasmic reticulum membrane]
   Genes: YALI0F06578g

41. acyl-CoA:sterol acyltransferase (oleoyl-CoA:lanosterol), ER membrane (129)
   oleoyl-CoA [endoplasmic reticulum membrane] + lanosterol [endoplasmic reticulum membrane] + 0.138889 prot_Q6C2M6 [cytoplasm] -> CoA [endoplasmic reticulum membrane] + lanosteryl oleate [endoplasmic reticulum membrane]
   Genes: YALI0F06578g

42. acyl-CoA:sterol acyltransferase (oleoyl-CoA:lanosterol), ER membrane (reversible) (129_REV)
   CoA [endoplasmic reticulum membrane] + lanosteryl oleate [endoplasmic reticulum membrane] + 0.0531945 prot_Q6C2M6 [cytoplasm] -> oleoyl-CoA [endoplasmic reticulum membrane] + lanosterol [endoplasmic reticulum membrane]
   Genes: YALI0F06578g

43. acyl-CoA:sterol acyltransferase (oleoyl-CoA:zymosterol), ER membrane (130)
   oleoyl-CoA [endoplasmic reticulum membrane] + zymosterol [endoplasmic reticulum membrane] + 0.138889 prot_Q6C2M6 [cytoplasm] -> CoA [endoplasmic reticulum membrane] + zymosteryl oleate [endoplasmic reticulum membrane]
   Genes: YALI0F06578g

44. acyl-CoA:sterol acyltransferase (oleoyl-CoA:zymosterol), ER membrane (reversible) (130_REV)
   CoA [endoplasmic reticulum membrane] + zymosteryl oleate [endoplasmic reticulum membrane] + 0.0531945 prot_Q6C2M6 [cytoplasm] -> oleoyl-CoA [endoplasmic reticulum membrane] + zymosterol [endoplasmic reticulum membrane]
   Genes: YALI0F06578g

45. acyl-CoA:sterol acyltransferase (palmitoleoyl-CoA:zymosterol), ER membrane (135)
   zymosterol [endoplasmic reticulum membrane] + palmitoleoyl-CoA [endoplasmic reticulum membrane] + 0.134684 prot_Q6C2M6 [cytoplasm] -> CoA [endoplasmic reticulum membrane] + zymosteryl palmitoleate [endoplasmic reticulum membrane]
   Genes: YALI0F06578g

46. acyl-CoA:sterol acyltransferase (palmitoleoyl-CoA:zymosterol), ER membrane (reversible) (135_REV)
   CoA [endoplasmic reticulum membrane] + zymosteryl palmitoleate [endoplasmic reticulum membrane] + 0.0531945 prot_Q6C2M6 [cytoplasm] -> zymosterol [endoplasmic reticulum membrane] + palmitoleoyl-CoA [endoplasmic reticulum membrane]
   Genes: YALI0F06578g

47. acyl-CoA:sterol acyltransferase (palmitoleoyl-CoA:episterol), ER membrane (131)
   episterol [endoplasmic reticulum membrane] + palmitoleoyl-CoA [endoplasmic reticulum membrane] + 0.134684 prot_Q6C2M6 [cytoplasm] -> CoA [endoplasmic reticulum membrane] + episteryl palmitoleate [endoplasmic reticulum membrane]
   Genes: YALI0F06578g

48. acyl-CoA:sterol acyltransferase (palmitoleoyl-CoA:episterol), ER membrane (reversible) (131_REV)
   CoA [endoplasmic reticulum membrane] + episteryl palmitoleate [endoplasmic reticulum membrane] + 0.0531945 prot_Q6C2M6 [cytoplasm] -> episterol [endoplasmic reticulum membrane] + palmitoleoyl-CoA [endoplasmic reticulum membrane]
   Genes: YALI0F06578g

49. acyl-CoA:sterol acyltransferase (palmitoleoyl-CoA:ergosterol), ER membrane (132)
   ergosterol [endoplasmic reticulum membrane] + palmitoleoyl-CoA [endoplasmic reticulum membrane] + 0.134684 prot_Q6C2M6 [cytoplasm] -> CoA [endoplasmic reticulum membrane] + ergosteryl palmitoleate [endoplasmic reticulum membrane]
   Genes: YALI0F06578g

50. acyl-CoA:sterol acyltransferase (palmitoleoyl-CoA:ergosterol), ER membrane (reversible) (132_REV)
   CoA [endoplasmic reticulum membrane] + ergosteryl palmitoleate [endoplasmic reticulum membrane] + 0.0531945 prot_Q6C2M6 [cytoplasm] -> ergosterol [endoplasmic reticulum membrane] + palmitoleoyl-CoA [endoplasmic reticulum membrane]
   Genes: YALI0F06578g

51. acyl-CoA:sterol acyltransferase (palmitoleoyl-CoA:fecosterol), ER membrane (133)
   fecosterol [endoplasmic reticulum membrane] + palmitoleoyl-CoA [endoplasmic reticulum membrane] + 0.134684 prot_Q6C2M6 [cytoplasm] -> CoA [endoplasmic reticulum membrane] + fecosteryl palmitoleate [endoplasmic reticulum membrane]
   Genes: YALI0F06578g

52. acyl-CoA:sterol acyltransferase (palmitoleoyl-CoA:fecosterol), ER membrane (reversible) (133_REV)
   CoA [endoplasmic reticulum membrane] + fecosteryl palmitoleate [endoplasmic reticulum membrane] + 0.0531945 prot_Q6C2M6 [cytoplasm] -> fecosterol [endoplasmic reticulum membrane] + palmitoleoyl-CoA [endoplasmic reticulum membrane]
   Genes: YALI0F06578g

53. acyl-CoA:sterol acyltransferase (palmitoleoyl-CoA:lanosterol), ER membrane (134)
   lanosterol [endoplasmic reticulum membrane] + palmitoleoyl-CoA [endoplasmic reticulum membrane] + 0.134684 prot_Q6C2M6 [cytoplasm] -> CoA [endoplasmic reticulum membrane] + lanosteryl palmitoleate [endoplasmic reticulum membrane]
   Genes: YALI0F06578g

54. acyl-CoA:sterol acyltransferase (palmitoleoyl-CoA:lanosterol), ER membrane (reversible) (134_REV)
   CoA [endoplasmic reticulum membrane] + lanosteryl palmitoleate [endoplasmic reticulum membrane] + 0.0531945 prot_Q6C2M6 [cytoplasm] -> lanosterol [endoplasmic reticulum membrane] + palmitoleoyl-CoA [endoplasmic reticulum membrane]
   Genes: YALI0F06578g